A KEGG organism pathway
Organism: Thermoproteus tenax (Prokaryotes > Archaea > Thermoproteota > Thermoproteus)
Genes are placed on KEGG's reference pathway by orthology. The organism may not use every step.

## Reaction sequence 1
1) Acetyl-CoA <=> Pyruvate. 2 Reduced ferredoxin + Acetyl-CoA + CO2 + 2 H+ <=> 2 Oxidized ferredoxin + Pyruvate + CoA (R01196, EC 1.2.7.1, 1.2.7.11). Catalysed by pyruvate ferredoxin oxidoreductase alpha subunit: oorA (TTX_0209), oorA (TTX_1785), oorA (TTX_2034); pyruvate ferredoxin oxidoreductase beta subunit: oorB (TTX_0210), oorB (TTX_1786), oorB (TTX_2033); pyruvate ferredoxin oxidoreductase delta subunit: oorD (TTX_1784), oorD (TTX_2035); pyruvate ferredoxin oxidoreductase gamma subunit: oorC (TTX_1782), oorC (TTX_2036); 2-oxoglutarate/2-oxoacid ferredoxin oxidoreductase subunit alpha: oorCA (TTX_1455), oorCA (TTX_1758); 2-oxoglutarate/2-oxoacid ferredoxin oxidoreductase subunit beta: oorB (TTX_1454), oorB (TTX_1757).
2) Pyruvate => Phosphoenolpyruvate. ATP + Pyruvate + H2O <=> AMP + Phosphoenolpyruvate + Orthophosphate (R00199, EC 2.7.9.2). Catalysed by pyruvate, water dikinase: pps (TTX_0910).
3) Phosphoenolpyruvate => Oxaloacetate. Orthophosphate + Oxaloacetate <=> H2O + Phosphoenolpyruvate + CO2 (R00345, EC 4.1.1.31). Catalysed by phosphoenolpyruvate carboxylase: pepC-1 (TTX_1107), pepC-2 (TTX_1829).
4) Oxaloacetate <=> (S)-Malate. (S)-Malate + NAD+ <=> Oxaloacetate + NADH + H+ (R00342, EC 1.1.1.37). Catalysed by malate dehydrogenase: mdh (TTX_1427).
5) (S)-Malate <=> Fumarate. (S)-Malate <=> Fumarate + H2O (R01082, EC 4.2.1.2). Catalysed by fumarate hydratase subunit alpha: fumA_ttdA (TTX_1765); fumarate hydratase subunit beta: fumB_ttdB (TTX_1764); fumarate hydratase, class II: fumC (TTX_1295).
6) Fumarate <=> Succinate. Quinone + Succinate <=> Hydroquinone + Fumarate (R02164, EC 1.3.5.1). Catalysed by succinate dehydrogenase flavoprotein subunit: sdhA_frdA (TTX_0864), frdA (TTX_1104); succinate dehydrogenase iron-sulfur subunit: sdhB_frdB (TTX_0863), frdB (TTX_1105); succinate dehydrogenase cytochrome b subunit: sdhC_frdC (TTX_0862); succinate dehydrogenase subunit D: sdhD_frdD (TTX_0861).
7) Succinate <=> Succinyl-CoA. ATP + Succinate + CoA <=> ADP + Orthophosphate + Succinyl-CoA (R00405, EC 6.2.1.5). Catalysed by succinyl-CoA synthetase alpha subunit: sucD (TTX_0922); succinyl-CoA synthetase beta subunit: sucC (TTX_0921).
8) Succinyl-CoA => Succinate semialdehyde. Succinyl-CoA + NADPH + H+ <=> Succinate semialdehyde + NADP+ + CoA (R09280, EC 1.2.1.76). Catalysed by succinyl-CoA reductase: TTX_1101.
9) Succinate semialdehyde <=> 4-Hydroxybutanoic acid. 4-Hydroxybutanoic acid + NADP+ <=> Succinate semialdehyde + H+ + NADPH (R09281, EC 1.1.1.-). Catalysed by succinate semialdehyde reductase (NADPH): TTX_1106.
10) 4-Hydroxybutanoic acid => 4-Hydroxybutyryl-CoA. 4-Hydroxybutanoic acid + ATP + CoA <=> 4-Hydroxybutyryl-CoA + AMP + Diphosphate (R09279, EC 6.2.1.40). Catalysed by 4-hydroxybutyrate---CoA ligase (AMP-forming): acsA (TTX_1100).
11) 4-Hydroxybutyryl-CoA <=> Crotonoyl-CoA. 4-Hydroxybutyryl-CoA <=> Crotonoyl-CoA + H2O (R10782, EC 4.2.1.120). Catalysed by 4-hydroxybutyryl-CoA dehydratase / vinylacetyl-CoA-Delta-isomerase: TTX_1102.
12) Crotonoyl-CoA <=> (S)-3-Hydroxybutanoyl-CoA. (S)-3-Hydroxybutanoyl-CoA <=> Crotonoyl-CoA + H2O (R03026, EC 4.2.1.150, 4.2.1.17). Catalysed by short-chain-enoyl-CoA hydratase: hbd-5 (TTX_0317); enoyl-CoA hydratase / 3-hydroxyacyl-CoA dehydrogenase: TTX_1028.
13) (S)-3-Hydroxybutanoyl-CoA <=> Acetoacetyl-CoA. (S)-3-Hydroxybutanoyl-CoA + NAD+ <=> Acetoacetyl-CoA + NADH + H+ (R01975, EC 1.1.1.35). Catalysed by enoyl-CoA hydratase / 3-hydroxyacyl-CoA dehydrogenase: TTX_1028.
14) Acetoacetyl-CoA <=> Acetyl-CoA. 2 Acetyl-CoA <=> CoA + Acetoacetyl-CoA (R00238, EC 2.3.1.9). Catalysed by acetyl-CoA C-acetyltransferase: acaB (TTX_0172), acaB-1 (TTX_0566), acaB-2 (TTX_0567), TTX_0886, acaB (TTX_1023), acaB (TTX_1111).

## Reaction sequence 2
1) alpha-D-Glucose => alpha-D-Glucose 6-phosphate. ATP + alpha-D-Glucose <=> ADP + alpha-D-Glucose 6-phosphate (R01786, EC 2.7.1.2). Catalysed by glucokinase: hxk (TTX_0060).
2) alpha-D-Glucose 6-phosphate <=> D-Fructose 6-phosphate (R13199, EC 5.3.1.9). Catalysed by glucose/mannose-6-phosphate isomerase: pgi (TTX_0980).
3) D-Fructose 6-phosphate => D-Fructose 1,6-bisphosphate. ATP + D-Fructose 6-phosphate <=> ADP + D-Fructose 1,6-bisphosphate (R00756, EC 2.7.1.11). Catalysed by ATP-dependent phosphofructokinase / diphosphate-dependent phosphofructokinase: pfp (TTX_1277).
4) D-Fructose 1,6-bisphosphate <=> Glycerone phosphate + D-Glyceraldehyde 3-phosphate (R01068, EC 4.1.2.13). Catalysed by fructose 1,6-bisphosphate aldolase/phosphatase: TTX_1762; fructose-bisphosphate aldolase, class I: fba (TTX_1278).
5) Glycerone phosphate <=> D-Glyceraldehyde 3-phosphate. D-Glyceraldehyde 3-phosphate <=> Glycerone phosphate (R01015, EC 5.3.1.1). Catalysed by triosephosphate isomerase (TIM): tpi (TTX_0494).
6) D-Glyceraldehyde 3-phosphate <=> 3-Phospho-D-glyceroyl phosphate. D-Glyceraldehyde 3-phosphate + Orthophosphate + NAD+ <=> 3-Phospho-D-glyceroyl phosphate + NADH + H+ (R01061, EC 1.2.1.59). Catalysed by glyceraldehyde-3-phosphate dehydrogenase (NAD(P)+) (phosphorylating): gap (TTX_1534). Alternatively: D-Glyceraldehyde 3-phosphate + Orthophosphate + NADP+ <=> 3-Phospho-D-glyceroyl phosphate + NADPH + H+ (R01063, EC 1.2.1.59). Catalysed by glyceraldehyde-3-phosphate dehydrogenase (NAD(P)+) (phosphorylating): gap.
7) 3-Phospho-D-glyceroyl phosphate <=> 3-Phospho-D-glycerate. ATP + 3-Phospho-D-glycerate <=> ADP + 3-Phospho-D-glyceroyl phosphate (R01512, EC 2.7.2.3). Catalysed by phosphoglycerate kinase: pgk (TTX_1535).
* Alternative to steps 6-7: D-Glyceraldehyde 3-phosphate => 3-Phospho-D-glycerate. D-Glyceraldehyde 3-phosphate + H2O + 2 Oxidized ferredoxin <=> 3-Phospho-D-glycerate + 2 H+ + 2 Reduced ferredoxin (R07159, EC 1.2.7.6). Catalysed by glyceraldehyde-3-phosphate dehydrogenase (ferredoxin): gor (TTX_2037).
8) 3-Phospho-D-glycerate <=> 2-Phospho-D-glycerate. 2-Phospho-D-glycerate <=> 3-Phospho-D-glycerate (R01518, EC 5.4.2.12). Catalysed by 2,3-bisphosphoglycerate-independent phosphoglycerate mutase: gpmA (TTX_2061).
9) 2-Phospho-D-glycerate <=> Phosphoenolpyruvate. 2-Phospho-D-glycerate <=> Phosphoenolpyruvate + H2O (R00658, EC 4.2.1.11). Catalysed by enolase 1/2/3: eno (TTX_1889).
10) Phosphoenolpyruvate => Pyruvate. ATP + Pyruvate <=> ADP + Phosphoenolpyruvate (R00200, EC 2.7.1.40). Catalysed by pyruvate kinase: pyk (TTX_1891).

## Reaction sequence 3 (genes listed for only part of it)
1) Acetyl-CoA + Oxaloacetate <=> Citrate. Citrate + CoA <=> Acetyl-CoA + H2O + Oxaloacetate (R00351, EC 2.3.3.1, 2.3.3.5). Catalysed by citrate synthase: cis1 (TTX_0497), cis2 (TTX_1513).
2) Citrate => Isocitrate. Citrate <=> cis-Aconitate + H2O (R01325, EC 4.2.1.3). Catalysed by aconitate hydratase: acn (TTX_0493). Then: Isocitrate <=> cis-Aconitate + H2O (R01900, EC 4.2.1.3). Catalysed by aconitate hydratase: acn. Alternatively: Citrate <=> Isocitrate (R01324, EC 4.2.1.3). Catalysed by aconitate hydratase: acn.
3) Isocitrate => 2-Oxoglutarate. Isocitrate + NADP+ <=> Oxalosuccinate + NADPH + H+ (R01899, EC 1.1.1.42). Catalysed by isocitrate dehydrogenase: icd (TTX_1489). Then: Oxalosuccinate <=> 2-Oxoglutarate + CO2 (R00268, EC 1.1.1.42). Catalysed by isocitrate dehydrogenase: icd. Alternatively: Isocitrate + NADP+ <=> 2-Oxoglutarate + CO2 + NADPH + H+ (R00267, EC 1.1.1.42). Catalysed by isocitrate dehydrogenase: icd.
4) 2-Oxoglutarate + Enzyme N6-(lipoyl)lysine => [Dihydrolipoyllysine-residue succinyltransferase] S-succinyldihydrolipoyllysine. Reaction R00621 then R03316 or R01700. No gene is listed for this step.
5) [Dihydrolipoyllysine-residue succinyltransferase] S-succinyldihydrolipoyllysine => Succinyl-CoA + Enzyme N6-(dihydrolipoyl)lysine. Reaction R02570. No gene is listed for this step.
6) Enzyme N6-(dihydrolipoyl)lysine => Enzyme N6-(lipoyl)lysine. Enzyme N6-(dihydrolipoyl)lysine + NAD+ <=> Enzyme N6-(lipoyl)lysine + NADH + H+ (R07618, EC 1.8.1.4). Catalysed by dihydrolipoyl dehydrogenase: lpd-1 (TTX_0334).
* Alternative to steps 4-5: 2-Oxoglutarate <=> Succinyl-CoA. 2 Reduced ferredoxin + Succinyl-CoA + CO2 + 2 H+ <=> 2 Oxidized ferredoxin + 2-Oxoglutarate + CoA (R01197, EC 1.2.7.11, 1.2.7.3). Catalysed by 2-oxoglutarate/2-oxoacid ferredoxin oxidoreductase subunit alpha: oorCA; 2-oxoglutarate/2-oxoacid ferredoxin oxidoreductase subunit beta: oorB.
7) Succinyl-CoA <=> Succinate. Reaction R00405 (sucD, sucC), as in step 7 of reaction sequence 1.
8) Succinate <=> Fumarate. Reaction R02164 (sdhA_frdA, frdA, sdhB_frdB, frdB, sdhC_frdC, sdhD_frdD), as in step 6 of reaction sequence 1.
9) Fumarate <=> (S)-Malate. Reaction R01082 (fumA_ttdA, fumB_ttdB, fumC), as in step 5 of reaction sequence 1.
10) (S)-Malate <=> Oxaloacetate. Reaction R00342 (mdh), as in step 4 of reaction sequence 1.

## Reaction sequence 4
1) D-Gluconic acid => 2-Dehydro-3-deoxy-D-gluconate. D-Gluconic acid <=> 2-Dehydro-3-deoxy-D-gluconate + H2O (R01538, EC 4.2.1.140). Catalysed by gluconate/galactonate dehydratase: gad (TTX_1156).
2) 2-Dehydro-3-deoxy-D-gluconate => 2-Dehydro-3-deoxy-6-phospho-D-gluconate. ATP + 2-Dehydro-3-deoxy-D-gluconate <=> ADP + 2-Dehydro-3-deoxy-6-phospho-D-gluconate (R01541, EC 2.7.1.178). Catalysed by 2-dehydro-3-deoxyglucono/galactono-kinase: kdgK (TTX_1157).
3) 2-Dehydro-3-deoxy-6-phospho-D-gluconate <=> D-Glyceraldehyde 3-phosphate + Pyruvate (R05605, EC 4.1.2.55). Catalysed by 2-dehydro-3-deoxy-phosphogluconate/2-dehydro-3-deoxy-6-phosphogalactonate aldolase: kdgA (TTX_1156a).
4) New starting compound: D-Galactonate => 2-Dehydro-3-deoxy-D-galactonate. D-Galactonate <=> 2-Dehydro-3-deoxy-D-galactonate + H2O (R03033, EC 4.2.1.140). Catalysed by gluconate/galactonate dehydratase: gad.
5) 2-Dehydro-3-deoxy-D-galactonate => 2-Dehydro-3-deoxy-6-phospho-D-galactonate. ATP + 2-Dehydro-3-deoxy-D-galactonate <=> ADP + 2-Dehydro-3-deoxy-6-phospho-D-galactonate (R03387, EC 2.7.1.178). Catalysed by 2-dehydro-3-deoxyglucono/galactono-kinase: kdgK.
6) 2-Dehydro-3-deoxy-6-phospho-D-galactonate => D-Glyceraldehyde 3-phosphate. 2-Dehydro-3-deoxy-6-phospho-D-galactonate <=> Pyruvate + D-Glyceraldehyde 3-phosphate (R01064, EC 4.1.2.55). Catalysed by 2-dehydro-3-deoxy-phosphogluconate/2-dehydro-3-deoxy-6-phosphogalactonate aldolase: kdgA.
7) D-Glyceraldehyde 3-phosphate => 3-Phospho-D-glycerate. D-Glyceraldehyde 3-phosphate + NADP+ + H2O <=> 3-Phospho-D-glycerate + NADPH + H+ (R01058, EC 1.2.1.90). Catalysed by glyceraldehyde-3-phosphate dehydrogenase [NAD(P)+]: gapN (TTX_1169). Alternatively: D-Glyceraldehyde 3-phosphate + NAD+ + H2O <=> 3-Phospho-D-glycerate + NADH + H+ (R10860, EC 1.2.1.90). Catalysed by glyceraldehyde-3-phosphate dehydrogenase [NAD(P)+]: gapN.

## Reaction sequence 5 (genes listed for only part of it)
1) Oxaloacetate + Propanoyl-CoA <=> 2-Methylcitrate. 2-Methylcitrate + CoA <=> Propanoyl-CoA + Oxaloacetate + H2O (R00931, EC 2.3.3.5). Catalysed by 2-methylcitrate synthase: cis1, cis2.
2) 2-Methylcitrate => 2-Methyl-trans-aconitate. Reaction R11263. No gene is listed for this step.
3) 2-Methyl-trans-aconitate => (Z)-But-2-ene-1,2,3-tricarboxylate. Reaction R11264. No gene is listed for this step.
* Alternative to steps 2-3: 2-Methylcitrate => (Z)-But-2-ene-1,2,3-tricarboxylate. 2-Methylcitrate <=> (Z)-But-2-ene-1,2,3-tricarboxylate + H2O (R04424, EC 4.2.1.79). Catalysed by 2-methylcitrate dehydratase: prpD (TTX_1495).
4) (Z)-But-2-ene-1,2,3-tricarboxylate <=> (2S,3R)-3-Hydroxybutane-1,2,3-tricarboxylate. (2S,3R)-3-Hydroxybutane-1,2,3-tricarboxylate <=> (Z)-But-2-ene-1,2,3-tricarboxylate + H2O (R04425, EC 4.2.1.99). Catalysed by aconitate hydratase A / 2-methylisocitrate dehydratase: acn.
5) (2S,3R)-3-Hydroxybutane-1,2,3-tricarboxylate <=> Succinate. (2S,3R)-3-Hydroxybutane-1,2,3-tricarboxylate <=> Pyruvate + Succinate (R00409, EC 4.1.3.30). Catalysed by methylisocitrate lyase: prpB (TTX_1496).
6) Succinate <=> Fumarate. Reaction R02164 (sdhA_frdA, frdA, sdhB_frdB, frdB, sdhC_frdC, sdhD_frdD), as in step 6 of reaction sequence 1.
7) Fumarate <=> (S)-Malate. Reaction R01082 (fumA_ttdA, fumB_ttdB, fumC), as in step 5 of reaction sequence 1.
8) (S)-Malate <=> Oxaloacetate. Reaction R00342 (mdh), as in step 4 of reaction sequence 1.

## Reaction sequence 6
1) D-Gluconic acid => 2-Dehydro-3-deoxy-D-gluconate. Reaction R01538 (gad), as in step 1 of reaction sequence 4.
2) 2-Dehydro-3-deoxy-D-gluconate <=> D-Glyceraldehyde + Pyruvate (R08570, EC 4.1.2.55). Catalysed by 2-dehydro-3-deoxy-phosphogluconate/2-dehydro-3-deoxy-6-phosphogalactonate aldolase: kdgA.
3) New starting compound: D-Galactonate => 2-Dehydro-3-deoxy-D-galactonate. Reaction R03033 (gad), as in step 4 of reaction sequence 4.
4) 2-Dehydro-3-deoxy-D-galactonate => D-Glyceraldehyde + Pyruvate. 2-Dehydro-3-deoxy-D-galactonate <=> Pyruvate + D-Glyceraldehyde (R10616, EC 4.1.2.55). Catalysed by 2-dehydro-3-deoxy-phosphogluconate/2-dehydro-3-deoxy-6-phosphogalactonate aldolase: kdgA.
5) D-Glyceraldehyde => D-Glycerate. D-Glyceraldehyde + H2O + Oxidized ferredoxin <=> D-Glycerate + H+ + Reduced ferredoxin (R08571, EC 1.2.7.5). Catalysed by aldehyde:ferredoxin oxidoreductase: aor-2 (TTX_1294), for (TTX_1396), aor-3 (TTX_1768).

## Reaction sequence 7
1) D-Fructose 6-phosphate <=> D-arabino-Hex-3-ulose 6-phosphate. D-arabino-Hex-3-ulose 6-phosphate <=> D-Fructose 6-phosphate (R05339, EC 5.3.1.27). Catalysed by 6-phospho-3-hexuloisomerase: phi (TTX_1049).
2) D-arabino-Hex-3-ulose 6-phosphate <=> D-Ribulose 5-phosphate. D-Ribulose 5-phosphate + Formaldehyde <=> D-arabino-Hex-3-ulose 6-phosphate (R05338, EC 4.1.2.43). Catalysed by 3-hexulose-6-phosphate synthase: hps (TTX_1521).
3) D-Ribulose 5-phosphate <=> D-Ribose 5-phosphate. D-Ribose 5-phosphate <=> D-Ribulose 5-phosphate (R01056, EC 5.3.1.6). Catalysed by ribose 5-phosphate isomerase A: rpiA (TTX_2039).

## Reaction sequence 8 (genes listed for only part of it)
1) Glycine => L-Serine. 5,10-Methylenetetrahydrofolate + Glycine + H2O <=> Tetrahydrofolate + L-Serine (R00945, EC 2.1.2.1). Catalysed by glycine hydroxymethyltransferase: TTX_1905.
2) L-Serine => Hydroxypyruvate. Reaction R00588. No gene is listed for this step.
3) Hydroxypyruvate => D-Glycerate. Reaction R01388. No gene is listed for this step.
4) D-Glycerate => 2-Phospho-D-glycerate. D-Glycerate + ATP <=> 2-Phospho-D-glycerate + ADP (R08572, EC 2.7.1.165). Catalysed by glycerate 2-kinase: garK (TTX_0788).
5) 2-Phospho-D-glycerate <=> Phosphoenolpyruvate. Reaction R00658 (eno), as in step 9 of reaction sequence 2.
6) Phosphoenolpyruvate => Oxaloacetate. Reaction R00345 (pepC-1, pepC-2), as in step 3 of reaction sequence 1.
7) Oxaloacetate <=> (S)-Malate. Reaction R00342 (mdh), as in step 4 of reaction sequence 1.
8) (S)-Malate => L-Malyl-CoA. Reaction R01256. No gene is listed for this step.
9) L-Malyl-CoA <=> Glyoxylate. Reaction R00473. No gene is listed for this step.
10) Glyoxylate => Glycine. Reaction R00588. No gene is listed for this step.

## Reaction sequence 9 (genes listed for only part of it)
1) D-Fructose 6-phosphate + D-Glyceraldehyde 3-phosphate <=> D-Erythrose 4-phosphate + D-Xylulose 5-phosphate (R01067, EC 2.2.1.1). Catalysed by transketolase: tktB (TTX_1753), tktA (TTX_1754).
2) D-Erythrose 4-phosphate + D-Fructose 6-phosphate <=> Sedoheptulose 7-phosphate + D-Glyceraldehyde 3-phosphate. Reaction R08575. No gene is listed for this step.
3) Sedoheptulose 7-phosphate + D-Glyceraldehyde 3-phosphate <=> D-Ribose 5-phosphate + D-Xylulose 5-phosphate (R01641, EC 2.2.1.1). Catalysed by transketolase: tktB, tktA.
4) D-Xylulose 5-phosphate <=> D-Ribulose 5-phosphate. Reaction R01529. No gene is listed for this step.
5) D-Ribulose 5-phosphate <=> D-Ribose 5-phosphate. Reaction R01056 (rpiA), as in step 3 of reaction sequence 7.

## Reaction sequence 10 (genes listed for only part of it)
1) 3-Phospho-D-glycerate => 3-Phosphonooxypyruvate. 3-Phospho-D-glycerate + NAD+ <=> 3-Phosphonooxypyruvate + NADH + H+ (R01513, EC 1.1.1.95). Catalysed by D-3-phosphoglycerate dehydrogenase / 2-oxoglutarate reductase: serA (TTX_2093).
2) 3-Phosphonooxypyruvate => O-Phospho-L-serine. Reaction R04173. No gene is listed for this step.
3) O-Phospho-L-serine => L-Serine. O-Phospho-L-serine + H2O <=> L-Serine + Orthophosphate (R00582, EC 3.1.3.3). Catalysed by phosphoserine phosphatase: serB (TTX_0682).

## Further reactions
* Propenoyl-CoA => Propanoyl-CoA. Propanoyl-CoA + NADP+ <=> Propenoyl-CoA + NADPH + H+ (R00919, EC 1.3.1.84). Catalysed by acryloyl-coenzyme A reductase: adhP (TTX_1731).
* D-Fructose 1,6-bisphosphate => D-Fructose 6-phosphate. D-Fructose 1,6-bisphosphate + H2O <=> D-Fructose 6-phosphate + Orthophosphate (R00762, EC 3.1.3.11). Catalysed by fructose 1,6-bisphosphate aldolase/phosphatase: TTX_1762.
* D-Erythrose 4-phosphate + Glycerone phosphate => Sedoheptulose 1,7-bisphosphate. Sedoheptulose 1,7-bisphosphate <=> Glycerone phosphate + D-Erythrose 4-phosphate (R01829, EC 4.1.2.13). Catalysed by fructose-bisphosphate aldolase, class I: fba.
* Pyruvate => Phosphoenolpyruvate. ATP + Pyruvate + Orthophosphate <=> AMP + Phosphoenolpyruvate + Diphosphate (R00206, EC 2.7.9.1). Catalysed by pyruvate, orthophosphate dikinase: ppdK (TTX_0683).
* Glycine => Ammonia. Glycine + Tetrahydrofolate + NAD+ <=> 5,10-Methylenetetrahydrofolate + Ammonia + CO2 + NADH + H+ (R01221, EC 1.4.1.27). Catalysed by dihydrolipoyl dehydrogenase: lpd-1.
* (S)-Malate <=> Pyruvate. (S)-Malate + NAD+ <=> Pyruvate + CO2 + NADH + H+ (R00214, EC 1.1.1.38). Catalysed by malate dehydrogenase (oxaloacetate-decarboxylating): mae (TTX_1514).
* Acetate => Acetyl-CoA. ATP + Acetate + CoA <=> AMP + Diphosphate + Acetyl-CoA (R00235, EC 6.2.1.1). Catalysed by acetyl-CoA synthetase: acs (TTX_0277), acs (TTX_0565), acs-2 (TTX_1117), acs (TTX_1437), acs-2 (TTX_1760).
* 10-Formyltetrahydrofolate => 5,10-Methenyltetrahydrofolate. 5,10-Methenyltetrahydrofolate + H2O <=> 10-Formyltetrahydrofolate + H+ (R01655, EC 3.5.4.9). Catalysed by methylenetetrahydrofolate dehydrogenase (NADP+) / methenyltetrahydrofolate cyclohydrolase: folD (TTX_1967).
* 5,10-Methenyltetrahydrofolate => 5,10-Methylenetetrahydrofolate. 5,10-Methylenetetrahydrofolate + NADP+ <=> 5,10-Methenyltetrahydrofolate + NADPH (R01220, EC 1.5.1.5). Catalysed by methylenetetrahydrofolate dehydrogenase (NADP+) / methenyltetrahydrofolate cyclohydrolase: folD.
* Dihydrolipoylprotein => Lipoylprotein. Dihydrolipoylprotein + NAD+ <=> Lipoylprotein + NADH + H+ (R03815, EC 1.8.1.4). Catalysed by dihydrolipoyl dehydrogenase: lpd-1.
* D-Ribose 5-phosphate <=> 5-Phospho-alpha-D-ribose 1-diphosphate. ATP + D-Ribose 5-phosphate <=> AMP + 5-Phospho-alpha-D-ribose 1-diphosphate (R01049, EC 2.7.6.1). Catalysed by ribose-phosphate pyrophosphokinase: prsA (TTX_1005).
* 2-Oxoglutarate <=> L-Glutamate. L-Glutamate + NADP+ + H2O <=> 2-Oxoglutarate + Ammonia + NADPH + H+ (R00248, EC 1.4.1.3). Catalysed by glutamate dehydrogenase (NAD(P)+): gdhA (TTX_1095).
* (S)-Malate <=> Acetyl-CoA + Glyoxylate. (S)-Malate + CoA <=> Acetyl-CoA + H2O + Glyoxylate (R00472, EC 2.3.3.9). Catalysed by malate synthase: glcB (TTX_1316).
* Pyruvate => Acetyl-CoA. Pyruvate + CoA + NAD+ <=> Acetyl-CoA + CO2 + NADH + H+ (R00209, EC 1.2.1.104). Catalysed by dihydrolipoyl dehydrogenase: lpd-1.
* 2-Oxoglutarate => Succinyl-CoA. 2-Oxoglutarate + CoA + NAD+ <=> Succinyl-CoA + CO2 + NADH + H+ (R08549, EC 1.2.1.105). Catalysed by dihydrolipoyl dehydrogenase: lpd-1.
* alpha-D-Glucose 6-phosphate <=> beta-D-Fructose 6-phosphate (R02740, EC 5.3.1.9). Catalysed by glucose/mannose-6-phosphate isomerase: pgi.
* L-Serine => Ammonia + Pyruvate. L-Serine <=> Pyruvate + Ammonia (R00220, EC 4.3.1.19). Catalysed by threonine dehydratase: ilvA (TTX_0924).
* Ammonia => Carbamoyl phosphate. ATP + Ammonia + HCO3- <=> ADP + Carbamoyl phosphate + H2O (R00150, EC 2.7.2.2). Catalysed by carbamate kinase: arcC (TTX_0807).
* Formate => CO2. Formate + NAD+ <=> H+ + CO2 + NADH (R00519, EC 1.17.1.9). Catalysed by formate dehydrogenase major subunit: fdhA (TTX_1203), fdhA (TTX_1269); formate dehydrogenase iron-sulfur subunit: fdhB (TTX_1202); formate dehydrogenase subunit gamma: fdhZ (TTX_1201).

## Other genes on the map
* gdh (TTX_0329): glucose 1-dehydrogenase [K22969; EC 1.1.1.47]

Name of this pathway: Carbon metabolism - Thermoproteus tenax
KEGG pathway ttn01200
Class: Pathway map

Carbon metabolism is the most basic aspect of life. This map presents an overall view of central carbon metabolism, where the number of carbons is shown for each compound denoted by a circle, excluding a cofactor (CoA, CoM, THF, or THMPT) that is replaced by an asterisk. The map contains carbon utilization pathways of glycolysis (map00010), pentose phosphate pathway (map00030), and citrate cycle (map00020), and six known carbon fixation pathways (map00710 and map00720) as well as some pathways of methane metabolism (map00680). The six carbon fixation pathways are: (1) reductive pentose phosphate cycle (Calvin cycle) in plants and cyanobacteria that perform oxygenic photosynthesis, (2) reductive citrate cycle in photosynthetic green sulfur bacteria and some chemolithoautotrophs, (3) 3-hydroxypropionate bi-cycle in photosynthetic green nonsulfur bacteria, two variants of 4-hydroxybutyrate pathways in Crenarchaeota called (4) hydroxypropionate-hydroxybutyrate cycle and (5) dicarboxylate-hydroxybutyrate cycle, and (6) reductive acetyl-CoA pathway in methanogenic bacteria.

## Modules complete in this genome
* Non-phosphorylative Entner-Doudoroff pathway, gluconate/galactonate => glycerate (M00309)
* Dicarboxylate-hydroxybutyrate cycle (M00374)
* Citrate cycle, first carbon oxidation, oxaloacetate => 2-oxoglutarate (M00010)
* Citrate cycle, second carbon oxidation, 2-oxoglutarate => oxaloacetate (M00011)
* Glycolysis, core module involving three-carbon compounds (M00002)
* PRPP biosynthesis, ribose-5P => PRPP (M00005)
* Glycolysis (Embden-Meyerhof pathway), glucose => pyruvate (M00001)
* Citrate cycle (TCA cycle, Krebs cycle) (M00009)
* Semi-phosphorylative Entner-Doudoroff pathway, gluconate/galactonate => glycerate-3P (M00633)
* Pentose phosphate pathway, archaea, fructose-6P => ribose-5P (M00580)
* CAM (Crassulacean acid metabolism), dark (M00168)
* Pyruvate oxidation, pyruvate => acetyl-CoA (M00307)
* Methylcitrate cycle (M00982)
